NAD metabolism in Staphylococcus aureus subsp aureus USA300 TCH1516
Subsystem of AGORA2 Staphylococcus aureus subsp aureus USA300 TCH1516, a genome-scale metabolic model of Staphylococcus aureus subsp aureus USA300 TCH1516, version 2.01. It holds 10 reactions and 8 genes.

- ATP + Nicotinamide adenine dinucleotide → ADP + proton + Nicotinamide adenine dinucleotide phosphate in the cytosol. NAD Kinase (EC 2.7.1.23), encoded by USA300HOU_RS04990. Rhea 18632; KEGG R00104; MetaNetX MNXR101882.
- dTTP + Nicotinamide adenine dinucleotide → dTDP + proton + Nicotinamide adenine dinucleotide phosphate in the cytosol. NAD kinase (dTTP) (EC 2.7.1.23), encoded by USA300HOU_RS04990. MetaNetX MNXR94325.
- hydrogenphosphate + N-Ribosylnicotinamide ⇌ proton + Nicotinamide + alpha-D-Ribose 1-phosphate in the cytosol. Purine-Nucleoside Phosphorylase (EC 2.4.2.-, 2.4.2.1), encoded by USA300HOU_RS11545 or USA300HOU_RS00720. KEGG R02294; MetaNetX MNXR103048.
- Water + Nicotinamide → Nicotinate + Ammonium in the cytosol. nicotinamidase (EC 3.5.1.19), encoded by USA300HOU_RS10420. MetaNetX MNXR83458.
- proton + Nicotinate + 5-Phospho-alpha-D-ribose 1-diphosphate → Nicotinate D-ribonucleotide + Diphosphate in the cytosol. NAPRTase (EC 2.4.2.11), encoded by USA300HOU_RS10390. MetaNetX MNXR101910.
- ATP + proton + Nicotinate D-ribonucleotide → Deamino-NAD+ + Diphosphate in the cytosol. Nicotinate-Nucleotide Adenylyltransferase (EC 2.7.7.1, 2.7.7.18), encoded by 451516.9.1686_4.peg. Rhea 22863; KEGG R03005; MetaNetX MNXR101978.
- ATP + Deamino-NAD+ + Ammonium → AMP + proton + Nicotinamide adenine dinucleotide + Diphosphate in the cytosol. NAD synthase (nh3) (EC 6.3.1.5, 6.3.5.1), encoded by 451516.9.2008.peg. Rhea 21191; KEGG R00189; MetaNetX MNXR101897.
- 5,6-Dimethylbenzimidazole + Nicotinate D-ribonucleotide → N1-(5-Phospho-alpha-D-ribosyl)-5,6-dimethylbenzimidazole + proton + Nicotinate in the cytosol. Nicotinate-nucleotide dimethylbenzimidazole phosphoribosyltransferase (EC 2.4.2.21), no gene assigned. MetaNetX MNXR3837.
- proton + Nicotinate + alpha-D-Ribose 1-phosphate ⇌ Nicotinate D-ribonucleoside + hydrogenphosphate in the cytosol. nucleotide phosphatase (EC 2.4.2.1), encoded by USA300HOU_RS11545 or USA300HOU_RS00720. MetaNetX MNXR3856.
- Water + Nicotinate D-ribonucleotide → Nicotinate D-ribonucleoside + hydrogenphosphate in the cytosol. Nicotinate D-Ribonucleotide Phosphohydrolase (EC 3.1.3.-, 3.1.3.5), encoded by USA300HOU_RS00125. Rhea 30938; KEGG R03346; MetaNetX MNXR102027.